Path2Models BMID000000141009: Valine, leucine and isoleucine degradation
Organism: Thermovirga lienii (strain ATCC BAA-1197 / DSM 17291 / Cas60314)
11 reactions and 22 genes.
The model assigns no subsystems; reactions are grouped by the KEGG pathway of their KEGG reaction, so a group may be only a fragment of its pathway. Arrows are two-way because the pipeline did not curate directions.

1. (S)-3-hydroxy-3-methylglutaryl-CoA acetoacetate-lyase (acetyl-CoA-forming), EC 4.1.3.4
   acetoacetate + acetyl-CoA(4-) ⇌ (3S)-3-hydroxy-3-methylglutaryl-CoA(5-)  (intracellular)
   Genes: Tlie_1835

2. (R)-Methylmalonyl-CoA CoA-carbonylmutase, EC 5.4.99.2
   succinyl-CoA(5-) ⇌ (R)-methylmalonyl-CoA(5-)  (intracellular)
   Genes: Tlie_0401 or Tlie_0402

3. Methylmalonyl-CoA epimerase, EC 5.1.99.1
   (R)-methylmalonyl-CoA(5-) ⇌ (S)-methylmalonyl-CoA(5-)  (intracellular)
   Genes: Tlie_0403

4. L-Isoleucine:oxygen oxidoreductase (deaminating), EC 1.4.3.2
   H2O + L-isoleucine zwitterion + dioxygen ⇌ NH4(+) + hydrogen peroxide + (S)-3-methyl-2-oxovalerate  (intracellular)
   Genes: Tlie_1705 or Tlie_1706

5. L-Isoleucine:2-oxoglutarate aminotransferase, EC 2.6.1.42, 2.6.1.67
   2-oxoglutarate + L-isoleucine zwitterion ⇌ (S)-3-methyl-2-oxovalerate + L-glutamate  (intracellular)
   Genes: Tlie_1705 or Tlie_1706 or MetaCyc_GH7T_1764_MONOMER

6. L-Valine:2-oxoglutarate aminotransferase, EC 2.6.1.42, 2.6.1.6
   3-methyl-2-oxobutanoate + L-glutamate ⇌ L-valine zwitterion + 2-oxoglutarate  (intracellular)
   Genes: Tlie_1705 or Tlie_1706 or MetaCyc_GH7T_1764_MONOMER

7. L-Leucine:2-oxoglutarate aminotransferase, EC 2.6.1.42, 2.6.1.6, 2.6.1.67
   4-methyl-2-oxopentanoate + L-glutamate ⇌ L-leucine zwitterion + 2-oxoglutarate  (intracellular)
   Genes: Tlie_1705 or Tlie_1706 or MetaCyc_GH7T_1764_MONOMER

8. L-leucine:NAD+ oxidoreductase (deaminating), EC 1.4.1.9
   H(+) + NADH(2-) + NH4(+) + 4-methyl-2-oxopentanoate ⇌ L-leucine zwitterion + H2O + NAD(+)  (intracellular)
   Genes: Tlie_1705 or Tlie_1706

9. L-Valine:NAD+ oxidoreductase(deaminating), EC 1.4.1.23, 1.4.1.9
   H(+) + NADH(2-) + NH4(+) + 3-methyl-2-oxobutanoate ⇌ L-valine zwitterion + H2O + NAD(+)  (intracellular)
   Genes: Tlie_1705 or Tlie_1706

10. enzyme N6-(dihydrolipoyl)lysine:NAD+ oxidoreductase, EC 1.8.1.4
   H(+) + NADH(2-) + Enzyme N6-(lipoyl)lysine ⇌ dihydrolipoylprotein + NAD(+)  (intracellular)
   Genes: Tlie_0882 or Tlie_0883 or Tlie_0884 or Tlie_0885 or Tlie_0955 or Tlie_0956 or Tlie_0957 or Tlie_0958 or Tlie_1755 or Tlie_1756 or Tlie_1114 or Tlie_1115 or Tlie_1116 or Tlie_1117

11. 3-methyl-2-oxobutanoate:ferredoxin oxidoreductase (decarboxylating;CoA-2-methylpropanoylating), EC 1.2.7.7
   H(+) + CO(2) + reduced ferredoxin + isobutyryl-CoA ⇌ CoA + oxidized ferredoxin + 3-methyl-2-oxobutanoate  (intracellular)
   Genes: MetaCyc_GH7T_1159_MONOMER